myb71_corrected (jotech/gapseq): Pentose phosphate pathway
Organism: an organism or community that the file does not name
19 reactions and 38 genes.
The model file names no subsystems; reactions are grouped by the subsystem or pathway that their identifiers have in BiGG, VMH, KEGG or MetaCyc, so a group may be only a fragment of its pathway.

1. ATP:D-ribose 5-phosphotransferase (rxn00772_c0), EC 2.7.1.15
   ATP + D-Ribose -> ADP + H+ + ribose-5-phosphate  (cytosol_0)
   Genes: (fig|6666666.289771.peg.4928) or (fig|6666666.289771.peg.5028) or (fig|6666666.289771.peg.313) or (fig|6666666.289771.peg.954) or (fig|6666666.289771.peg.3736)

2. D ribose 5 phosphate aldose ketose isomerase (rxn00777_c0), EC 5.3.1.6
   ribose-5-phosphate <-> D-Ribulose5-phosphate  (cytosol_0)
   Genes: (fig|6666666.289771.peg.1508) or (fig|6666666.289771.peg.4853)

3. D-Ribulose-5-phosphate 3-epimerase (rxn01116_c0), EC 5.1.3.1
   D-Ribulose5-phosphate <-> D-Xylulose5-phosphate  (cytosol_0)
   Genes: (fig|6666666.289771.peg.1123) or ((fig|6666666.289771.peg.617) or (fig|6666666.289771.peg.4503) or (fig|6666666.289771.peg.4509))

4. D Xylulose 5 phosphate D glyceraldehyde 3 phosphate lyase adding phosphate acetyl phosphate forming (rxn01187_c0), EC 4.1.2.22, 4.1.2.9
   Phosphate + D-Xylulose5-phosphate -> H2O + Glyceraldehyde3-phosphate + Acetylphosphate  (cytosol_0)
   Genes: fig|6666666.289771.peg.3624

5. 2 dehydro 3 deoxy D gluconate 6 phosphate D glyceraldehyde 3 phosphate lyase (rxn03884_c0), EC 4.1.2.-, 4.1.2.14
   2-Keto-3-deoxy-6-phosphogluconate <-> Pyruvate + Glyceraldehyde3-phosphate  (cytosol_0)
   Genes: (fig|6666666.289771.peg.3520) and (fig|6666666.289771.peg.3520)

6. sedoheptulose 7 phosphate D glyceraldehyde 3 phosphate glyceronetransferase (rxn01333_c0), EC 2.2.1.2
   Glyceraldehyde3-phosphate + Sedoheptulose7-phosphate <-> D-fructose-6-phosphate + D-Erythrose4-phosphate  (cytosol_0)
   Genes: fig|6666666.289771.peg.2479

7. 2 deoxy D ribose 5 phosphate acetaldehyde lyase D glyceraldehyde 3 phosphate forming (rxn00784_c0), EC 4.1.2.4
   deoxyribose-5-phosphate <-> Acetaldehyde + Glyceraldehyde3-phosphate  (cytosol_0)
   Genes: fig|6666666.289771.peg.4929

8. Sedoheptulose 7 phosphate D glyceraldehyde 3 phosphate glycolaldehyde transferase (rxn01200_c0), EC 2.2.1.1
   Glyceraldehyde3-phosphate + Sedoheptulose7-phosphate <-> ribose-5-phosphate + D-Xylulose5-phosphate  (cytosol_0)
   Genes: (fig|6666666.289771.peg.4856) or (fig|6666666.289771.peg.2395)

9. ATP D ribose 5 phosphate diphosphotransferase (rxn00770_c0), EC 2.7.6.1
   ATP + ribose-5-phosphate -> AMP + H+ + PRPP  (cytosol_0)
   Genes: fig|6666666.289771.peg.1967

10. ATP R glycerate 2 phosphotransferase (rxn08647_c0), EC 2.7.1.-, 2.7.1.165, 2.7.1.31
   ATP + Glycerate -> ADP + H+ + 2-Phospho-D-glycerate  (cytosol_0)
   Genes: (fig|6666666.289771.peg.3421) or (fig|6666666.289771.peg.5250) or (fig|6666666.289771.peg.5242) or (fig|6666666.289771.peg.5341) or (fig|6666666.289771.peg.5340) or (fig|6666666.289771.peg.2508)

11. Deoxyribokinase (rxn01987_c0), EC 2.7.1.15
   ATP + Thyminose -> ADP + H+ + deoxyribose-5-phosphate  (cytosol_0)
   Genes: (fig|6666666.289771.peg.3736) or (fig|6666666.289771.peg.954) or (fig|6666666.289771.peg.5028) or (fig|6666666.289771.peg.313) or (fig|6666666.289771.peg.4928)

12. beta-D-Glucose-6-phosphate:NADP+ 1-oxoreductase (rxn01975_c0), EC 1.1.1.49
   NADP + beta-D-Glucose 6-phosphate <-> NADPH + H+ + 6-phospho-D-glucono-1-5-lactone  (cytosol_0)
   Genes: fig|6666666.289771.peg.3822

13. 6-Phospho-D-glucono-1,5-lactone lactonohydrolase (rxn01476_c0), EC 3.1.1.31
   H2O + 6-phospho-D-glucono-1-5-lactone -> H+ + 6-Phospho-D-gluconate  (cytosol_0)
   Genes: fig|6666666.289771.peg.3821

14. 6 Phospho D gluconate hydro lyase2 dehydro 3 deoxy 6 phospho D gluconate forming (rxn01477_c0), EC 4.2.1.12
   6-Phospho-D-gluconate -> H2O + 2-Keto-3-deoxy-6-phosphogluconate  (cytosol_0)
   Genes: fig|6666666.289771.peg.3820

15. 6-Phospho-D-gluconate:NADP+ 2-oxidoreductase (decarboxylating) (rxn01115_c0), EC 1.1.1.351, 1.1.1.44
   NADP + 6-Phospho-D-gluconate -> NADPH + CO2 + D-Ribulose5-phosphate  (cytosol_0)
   Genes: fig|6666666.289771.peg.3548

16. D-Glucono-1,5-lactone lactonohydrolase (rxn01107_c0), EC 3.1.1.17
   H2O + Gluconolactone -> H+ + GLCN  (cytosol_0)
   Genes: (fig|6666666.289771.peg.3874) or (fig|6666666.289771.peg.4550) or (fig|6666666.289771.peg.2853)

17. D gluconate hydro lyase 2 dehydro 3 deoxy D gluconate forming (rxn01121_c0), EC 4.2.1.140, 4.2.1.39
   GLCN -> H2O + 2-keto-3-deoxygluconate  (cytosol_0)
   Genes: (fig|6666666.289771.peg.4037) or (fig|6666666.289771.peg.4551) or (fig|6666666.289771.peg.3156)

18. D-Gluconate:(acceptor) 2-oxidoreductase (rxn01279_c0), EC 1.1.99.3
   FAD + H+ + GLCN -> 2-Dehydro-D-gluconate + FADH2  (cytosol_0)
   Genes: (fig|6666666.289771.peg.4210) or (fig|6666666.289771.peg.4209) or (fig|6666666.289771.peg.4211)

19. ATP:D-Gluconate 6-phosphotransferase (rxn01275_c0), EC 2.7.1.12
   ATP + GLCN -> ADP + H+ + 6-Phospho-D-gluconate  (cytosol_0)
   Genes: (fig|6666666.289771.peg.4043) or (fig|6666666.289771.peg.4043)